Cardiolipin Biosynthesis CL(11:0/a-15:0/i-20:0/21:0) (SMP0260770)

Organism: Mus musculus
Category: Metabolite Pathway / Metabolic

Summary:
Cardiolipin (CL) is an important component of the inner mitochondrial membrane where it constitutes about 20% of the total lipid composition. It is essential for the optimal function of numerous enzymes that are involved in mitochondrial energy metabolism (Wikipedia). Cardiolipin biosynthesis occurs mainly in the mitochondria, but there also exists an alternative synthesis route for CDP-diacylglycerol that takes place in the endoplasmic reticulum. This second route may supplement this pathway. All membrane-localized enzymes are coloured dark green in the image. First, dihydroxyacetone phosphate (or glycerone phosphate) from glycolysis is used by the cytosolic enzyme glycerol-3-phosphate dehydrogenase [NAD(+)] to synthesize sn-glycerol 3-phosphate. Second, the mitochondrial outer membrane enzyme glycerol-3-phosphate acyltransferase esterifies an acyl-group to the sn-1 position of sn-glycerol 3-phosphate to form 1-acyl-sn-glycerol 3-phosphate (lysophosphatidic acid or LPA). Third, the enzyme 1-acyl-sn-glycerol-3-phosphate acyltransferase converts LPA into phosphatidic acid (PA or 1,2-diacyl-sn-glycerol 3-phosphate) by esterifying an acyl-group to the sn-2 position of the glycerol backbone. PA is then transferred to the inner mitochondrial membrane to continue cardiolipin synthesis. Fourth, magnesium-dependent phosphatidate cytidylyltransferase catalyzes the conversion of PA into CDP-diacylglycerol. Fifth, CDP-diacylglycerol--glycerol-3-phosphate 3-phosphatidyltransferase synthesizes phosphatidylglycerophosphate (PGP). Sixth, phosphatidylglycerophosphatase and protein-tyrosine phosphatase dephosphorylates PGP to form phosphatidylglycerol (PG). Last, cardiolipin synthase catalyzes the synthesis of cardiolipin by transferring a phosphatidyl group from a second CDP-diacylglycerol to PG. It requires a divalent metal cation cofactor.

References:
PMID 3027100, PMID 3755721, PMID 3015943, PMID 1721057, PMID 16682971, PMID 16141072